A KEGG organism pathway
Organism: Proteus mirabilis CYPV1 (Prokaryotes > Bacteria > Enterobacteria > Proteus)
Projected from a reference pathway through KEGG orthologs, so not all of it need apply to this organism.
Only part of this genome's gene assignments is listed here.

Reactions:
  L-Aspartate => 4-Phospho-L-aspartate. ATP + L-Aspartate <=> ADP + 4-Phospho-L-aspartate (R00480, EC 2.7.2.4). Catalysed by aspartate kinase: AOB99_15010; bifunctional aspartokinase / homoserine dehydrogenase 1: thrA (AOB99_02870); bifunctional aspartokinase / homoserine dehydrogenase 2: metL (AOB99_00470).
  Sulfate => Adenylyl sulfate. ATP + Sulfate <=> Diphosphate + Adenylyl sulfate (R00529, EC 2.7.7.4). Catalysed by sulfate adenylyltransferase subunit 1: cysN (AOB99_13140); sulfate adenylyltransferase subunit 2: AOB99_13145.
  Pyruvate + L-Aspartate 4-semialdehyde => (2S,4S)-4-Hydroxy-2,3,4,5-tetrahydrodipicolinate. L-Aspartate 4-semialdehyde + Pyruvate <=> (2S,4S)-4-Hydroxy-2,3,4,5-tetrahydrodipicolinate + H2O (R10147, EC 4.3.3.7). Catalysed by 4-hydroxy-tetrahydrodipicolinate synthase: AOB99_09775, AOB99_15930.
  (2S,4S)-4-Hydroxy-2,3,4,5-tetrahydrodipicolinate => 2,3,4,5-Tetrahydrodipicolinate. 2,3,4,5-Tetrahydrodipicolinate + NAD+ + H2O <=> (2S,4S)-4-Hydroxy-2,3,4,5-tetrahydrodipicolinate + NADH + H+ (R04198, EC 1.17.1.8). Catalysed by 4-hydroxy-tetrahydrodipicolinate reductase: AOB99_02960.
  (2S,4S)-4-Hydroxy-2,3,4,5-tetrahydrodipicolinate => 2,3,4,5-Tetrahydrodipicolinate. 2,3,4,5-Tetrahydrodipicolinate + NADP+ + H2O <=> (2S,4S)-4-Hydroxy-2,3,4,5-tetrahydrodipicolinate + NADPH + H+ (R04199, EC 1.17.1.8). Catalysed by 4-hydroxy-tetrahydrodipicolinate reductase: AOB99_02960.

Other genes on the map:
  AOB99_00050: aspartate-semialdehyde dehydrogenase [K00133; EC 1.2.1.11]

Name of this pathway: Monobactam biosynthesis - Proteus mirabilis CYPV1
KEGG pathway pvl00261
Class: Metabolism > Biosynthesis of other secondary metabolites

Monobactams are beta-lactam antibiotics containing a monocyclic beta-lactam nucleus, which is structurally different from penicillin and cephalosporin core structures with another fused ring. This diagram shows biosynthesis of nocardicin A, a naturally occurring monobactam, via the pentapeptide formed by condensation of L-4-hydroxyphenylglycine (L-pHPG), L-arginine and L-serine. Other naturally occurring monobactams are also shown but the biosynthetic pathway is not yet fully characterized. Sulfazecin and other 3-aminomonobactamic acid derivatives are derived from serine or threonine, and tabtoxinine-beta-lactam is a phytotoxin. Aztreonam, a synthetic monobactam originally isolated as SQ 26,180 from Chromobacterium violaceum, is the first clinically used monobactam.
